2702.481 (emmamglass/bacterialvaginosis_interactions): Pentose phosphate pathway
Organism: Gardnerella vaginalis
14 reactions and 20 genes.
The model file names no subsystems; reactions are grouped by the subsystem or pathway that their identifiers have in BiGG, VMH, KEGG or MetaCyc, so a group may be only a fragment of its pathway.
Gene identifiers with a prefix, such as gvh:HMPREF9231_0377, appear to be sequence matches in KEGG and can belong to other species.

1. Ribokinase, EC 2.7.1.15
   D-Ribose + ATP ⇌ ribose-5-phosphate + ADP + H+  (cytosol)
   Genes: gvh:HMPREF9231_0377 or acac:EYQ97_09265 or phau:PH4a_17015 or hbo:Hbor_09670

2. 5-phosphoribose pyrophosphorylase, EC 2.7.6.1
   ATP + ribose-5-phosphate ⇌ AMP + H+ + PRPP  (cytosol)
   Genes: gva:HMPREF0424_1015 or gvh:HMPREF9231_0378

3. 5-phosphoribose isomerase, EC 5.3.1.6
   ribose-5-phosphate ⇌ D-Ribulose5-phosphate  (cytosol)
   Genes: gvh:HMPREF9231_1170

4. Erythrose-4-Phosphate Epimerase, EC 5.1.3.1
   D-Ribulose5-phosphate ⇌ D-Xylulose5-phosphate  (cytosol)
   Genes: gvh:HMPREF9231_0758

5. D-Xylulose 5-Phosphate D-Glyceraldehyde-3-Phosphate-Lyase (Adding Phosphate; Acetyl-Phosphate-Forming), EC 4.1.2.22, 4.1.2.9
   D-Xylulose5-phosphate + Phosphate → H2O + Glyceraldehyde3-phosphate + Acetylphosphate  (cytosol)
   Genes: gva:HMPREF0424_0625

6. Transketolase, EC 2.2.1.1
   alpha-D-Ribose 5-phosphate + D-Xylulose5-phosphate ⇌ Sedoheptulose7-phosphate + Glyceraldehyde3-phosphate  (cytosol)
   Genes: gva:HMPREF0424_0902 or apv:Apar_0129

7. D-Fructose 6-phosphate:D-glyceraldehyde-3-phosphate glycolaldehyde transferase, EC 2.2.1.1
   D-Xylulose5-phosphate + D-Erythrose4-phosphate ⇌ Glyceraldehyde3-phosphate + 6-O-phosphonato-beta-D-fructofuranose  (cytosol)
   Genes: gva:HMPREF0424_0902 or apv:Apar_0129

8. Transaldolase, EC 2.2.1.2
   Glyceraldehyde3-phosphate + Sedoheptulose7-phosphate ⇌ D-fructose-6-phosphate + D-Erythrose4-phosphate  (cytosol)
   Genes: gvg:HMPREF0421_20790

9. Phosphogluconate Dehydrogenase (Decarboxylating), EC 1.1.1.351, 1.1.1.44
   NADP + 6-Phospho-D-gluconate ⇌ NADPH + CO2 + D-Ribulose5-phosphate  (cytosol)
   Genes: gvg:HMPREF0421_21329 or gvg:HMPREF0421_20299 or snu:SPNA45_01674

10. Deoxyribokinase, EC 2.7.1.15
   deoxyribose-5-phosphate + ADP + H+ ⇌ Thyminose + ATP  (cytosol)
   Genes: gvh:HMPREF9231_0377 or acac:EYQ97_09265 or phau:PH4a_17015 or hbo:Hbor_09670

11. Gluconokinase, EC 2.7.1.12
   GLCN + ATP ⇌ 6-Phospho-D-gluconate + ADP + H+  (cytosol)
   Genes: gvg:HMPREF0421_20297

12. 6-Phosphogluconolactonase, EC 3.1.1.31
   6-phospho-D-glucono-1-5-lactone + H2O ⇌ H+ + 6-Phospho-D-gluconate  (cytosol)
   Genes: gvg:HMPREF0421_21328

13. Phosphoglucomutase, EC 5.4.2.2, 5.4.2.7
   Ribose 1-phosphate ⇌ alpha-D-Ribose 5-phosphate  (cytosol)
   Genes: stur:STURON_00823 or gvg:HMPREF0421_20388

14. 6-phosphoglucose dehydrogenase, EC 1.1.1.49
   NADP + beta-D-Glucose 6-phosphate ⇌ NADPH + H+ + 6-phospho-D-glucono-1-5-lactone  (cytosol)
   Genes: gvg:HMPREF0421_21326